Lysine biosynthesis in Streptococcus agalactiae NEM316
Subsystem of 211110.3 (emmamglass/PATHGENN), a genome-scale metabolic model of Streptococcus agalactiae NEM316. It holds 6 reactions and 10 genes.
The model file names no subsystems; reactions are grouped by the subsystem or pathway that their identifiers have in BiGG, VMH, KEGG or MetaCyc, so a group may be only a fragment of its pathway.
The model names genes by KEGG entries, such as smur:BWP33_05770. These are probably homologs, not this organism's own genes.

1. Udp-N-Acetylmuramoyl-L-Alanyl-D-Glutamate:(L)-Meso-2,6-Diaminoheptanedioate Gamma-Ligase (Adp-Forming) (rxn02011_c), EC 6.3.2.13
   meso-2,6-Diaminopimelate + ATP + UDP-N-acetylmuramoyl-L-alanyl-D-glutamate → UDP-N-acetylmuramoyl-L-alanyl-D-gamma-glutamyl-meso-2-6-diaminopimelate + ADP + Phosphate + H+  (cytosol)
   Genes: smur:BWP33_05770

2. UDP-N-acetylmuramoyl-L-alanyl-D-glutamyl-meso-2,6-diaminopimeloyl-D-alanyl-D-alanine synthetase (rxn13914_c), EC 6.3.2.10, 6.3.2.15
   Ala-Ala + UDP-N-acetylmuramoyl-L-alanyl-D-gamma-glutamyl-meso-2-6-diaminopimelate + ATP ⇌ UDP-N-acetylmuramoyl-L-alanyl-D-glutamyl-6-carboxy-L-lysyl-D-alanyl- D-alanine + ADP + Phosphate + H+  (cytosol)
   Genes: hmo:HM1_1592 or halk:CUU95_12670 or slac:SKTS_14590 or sag:SAG0768

3. N-Succinyl-LL-2,6-diaminoheptanedioate amidohydrolase (rxn01973_c), EC 3.5.1.18
   N-Succinyl-L-2,6-diaminopimelate + H2O ⇌ LL-2,6-Diaminopimelate + Succinate  (cytosol)
   Genes: san:gbs1687 or stl:stu1127

4. 2-Aminoadipic Aminotransferase (rxn17384_c), EC 2.6.1.39
   L-2-Aminoadipate + 2-Oxoglutarate ⇌ 2-Oxoadipate + L-Glutamate  (cytosol)
   Genes: cbv:U729_3043 or cthd:CDO33_18285

5. Acetyl-L,L-diaminopimelate aminotransferase (rxn03086_c), EC 2.6.1.-
   N-acetyl-LL-2,6-diaminopimelate + 2-Oxoglutarate ⇌ L-2-Acetamido-6-oxopimelate + L-Glutamate  (cytosol)
   Genes: san:gbs0018

6. Meso-2,6-Diaminoheptanedioate Carboxy-Lyase (L-Lysine-Forming) (rxn00313_c), EC 4.1.1.20
   meso-2,6-Diaminopimelate + H+ → CO2 + L-Lysine  (cytosol)

Genes: hmo:HM1_1592, halk:CUU95_12670, slac:SKTS_14590, sag:SAG0768, smur:BWP33_05770, san:gbs1687, stl:stu1127, cbv:U729_3043, cthd:CDO33_18285, san:gbs0018